Lysine degradation in Coprococcus eutactus 1 (metagenomic species pangenome msp_0179)
Subsystem of Gut microbiome atlas model msp_0179, a genome-scale metabolic model of Coprococcus eutactus 1 (metagenomic species pangenome msp_0179). It holds 6 reactions.
The model file names no subsystems; reactions are grouped by the subsystem or pathway that their identifiers have in BiGG, VMH, KEGG or MetaCyc, so a group may be only a fragment of its pathway.

1. L-Lysine carboxy-lyase (rxn00322), EC 4.1.1.18
   L-Lysine + H+ -> CO2 + Cadaverine  (cytosol)

2. Butanoyl-CoA:(acceptor) 2,3-oxidoreductase (rxn00868), EC 1.3.1.44, 1.3.99.2
   NADH + H+ + Crotonyl-CoA -> NAD + Butyryl-CoA  (cytosol)

3. glutarate-semialdehyde:NAD+ oxidoreductase (rxn01729), EC 1.2.1.20
   H2O + NAD + 5-Oxopentanoate -> NADH + 2 H+ + Glutarate  (cytosol)

4. 5,10-Methylenetetrahydrofolate:glycine hydroxymethyltransferase (rxn02351), EC 2.1.2.1, 4.1.2.-
   Glycine + 4-Trimethylammoniobutanal <-> 3-Hydroxy-N6,N6,N6-trimethyl-L-lysine  (cytosol)

5. L-erythro-3,5-diaminohexanoate:NAD+ oxidoreductase (deaminating) (rxn02403), EC 1.4.1.11
   NADH + NH3 + H+ + (S)-5-Amino-3-oxohexanoate -> H2O + NAD + (3S,5S)-3,5-Diaminocaproate  (cytosol)

6. N6-Acetyl-L-lysine:2-oxoglutarate aminotransferase (rxn02830), EC 2.6.1.39, 2.6.1.65, 2.6.1.-
   2-Oxoglutarate + N6-Acetyl-L-lysine <-> L-Glutamate + 2-Oxo-6-acetamidocaproate  (cytosol)